# Ribosome - Staphylococcus aureus subsp. aureus USA300_FPR3757 (CA-MRSA)
KEGG pathway saa03010
Organism: Staphylococcus aureus subsp. aureus USA300_FPR3757 (CA-MRSA) (Prokaryotes > Bacteria > Bacilli > Staphylococcus)
Projected from a reference pathway through KEGG orthologs, so not all of it need apply to this organism.
Class: Genetic Information Processing > Translation

Genes
* rpsA (SAUSA300_1365): 30S ribosomal protein S1 [K02945]
* rpsB (SAUSA300_1149): 30S ribosomal protein S2 [K02967]
* rpsC (SAUSA300_2198): 30S ribosomal protein S3 [K02982]
* rpsD (SAUSA300_1666): 30S ribosomal protein S4 [K02986]
* rpsE (SAUSA300_2187): 30S ribosomal protein S5 [K02988]
* rpsF (SAUSA300_0366): ribosomal protein S6 [K02990]
* SAUSA300_0531: 30S ribosomal protein S7 [K02992]
* rpsH (SAUSA300_2190): 30S ribosomal protein S8 [K02994]
* rpsI (SAUSA300_2171): 30S ribosomal protein S9 [K02996]
* rpsJ (SAUSA300_2205): 30S ribosomal protein S10 [K02946]
* rpsK (SAUSA300_2179): 30S ribosomal protein S11 [K02948]
* rpsL (SAUSA300_0530): ribosomal protein S12 [K02950]
* rpsM (SAUSA300_2180): 30S ribosomal protein S13 [K02952]
* rpsN (SAUSA300_2191): 30S ribosomal protein S14 [K02954]
* rpmN (SAUSA300_1234): 30S ribosomal protein S14-2 [K02954]
* rpsO (SAUSA300_1166): 30S ribosomal protein S15 [K02956]
* rpsP (SAUSA300_1131): 30S ribosomal protein S16 [K02959]
* rpsQ (SAUSA300_2195): 30S ribosomal protein S17 [K02961]
* rpsR (SAUSA300_0368): ribosomal protein S18 [K02963]
* rpsS (SAUSA300_2200): 30S ribosomal protein S19 [K02965]
* rpsT (SAUSA300_1545): 30S ribosomal protein S20 [K02968]
* rpsU (SAUSA300_1535): 30S ribosomal protein S21 [K02970]
* rplA (SAUSA300_0523): ribosomal protein L1 [K02863]
* rplB (SAUSA300_2201): 50S ribosomal protein L2 [K02886]
* rplC (SAUSA300_2204): 50S ribosomal protein L3 [K02906]
* rplD (SAUSA300_2203): 50S ribosomal protein L4 [K02926]
* rplE (SAUSA300_2192): 50S ribosomal protein L5 [K02931]
* rplF (SAUSA300_2189): 50S ribosomal protein L6 [K02933]
* rplL (SAUSA300_0525): ribosomal protein L7/L12 [K02935]
* rplI (SAUSA300_0015): 50S ribosomal protein L9 [K02939]
* rplJ (SAUSA300_0524): ribosomal protein L10 [K02864]
* rplK (SAUSA300_0522): ribosomal protein L11 [K02867]
* rplM (SAUSA300_2172): 50S ribosomal protein L13 [K02871]
* rplN (SAUSA300_2194): 50S ribosomal protein L14 [K02874]
* rplO (SAUSA300_2185): 50S ribosomal protein L15 [K02876]
* rplP (SAUSA300_2197): 50S ribosomal protein L16 [K02878]
* rplQ (SAUSA300_2177): 50S ribosomal protein L17 [K02879]
* rplR (SAUSA300_2188): 50S ribosomal protein L18 [K02881]
* rplS (SAUSA300_1134): 50S ribosomal protein L19 [K02884]
* rplT (SAUSA300_1625): 50S ribosomal protein L20 [K02887]
* rplU (SAUSA300_1603): 50S ribosomal protein L21 [K02888]
* rplV (SAUSA300_2199): 50S ribosomal protein L22 [K02890]
* rplW (SAUSA300_2202): 50S ribosomal protein L23 [K02892]
* rplX (SAUSA300_2193): 50S ribosomal protein L24 [K02895]
* SAUSA300_0479: ribosomal protein L25, Ctc-form [K02897]
* rpmA (SAUSA300_1601): 50S ribosomal protein L27 [K02899]
* rpmB (SAUSA300_1117): 50S ribosomal protein L28 [K02902]
* rpmC (SAUSA300_2196): 50S ribosomal protein L29 [K02904]
* rpmD (SAUSA300_2186): 50S ribosomal protein L30 [K02907]
* rpmE (SAUSA300_2074): 50S ribosomal protein L31 type B [K02909]
* rpmF (SAUSA300_1027): 50S ribosomal protein L32 [K02911]
* rpmG (SAUSA300_1511): 50S ribosomal protein L33 [K02913]
* rpmG (SAUSA300_1233): 50S ribosomal protein L33 [K02913]
* rpmH (SAUSA300_2648): 50S ribosomal protein L34 [K02914]
* rpmI (SAUSA300_1626): 50S ribosomal protein L35 [K02916]
* rpmJ (SAUSA300_2181): 50S ribosomal protein L36 [K02919]
* SAUSA300_0529: conserved hypothetical protein [K07590]
* rrsD (SAUSA300_2017): 16S ribosomal RNA [K01977]
* rrsE (SAUSA300_2124): 16S ribosomal RNA [K01977]
* rrsB (SAUSA300_0499): 16S ribosomal RNA [K01977]
* rrsA (SAUSA300_0455): 16S ribosomal RNA [K01977]
* rrsC (SAUSA300_1841): 16S ribosomal RNA [K01977]
* rrlC (SAUSA300_1838): 23S ribosomal RNA [K01980]
* rrlD (SAUSA300_2016): 23S ribosomal RNA [K01980]
* rrlB (SAUSA300_0501): 23S ribosomal RNA [K01980]
* rrlA (SAUSA300_0456): 23S ribosomal RNA [K01980]
* rrlE (SAUSA300_2123): 23S ribosomal RNA [K01980]
* rrfA (SAUSA300_0457): 5S ribosomal RNA [K01985]
* rrfB (SAUSA300_0502): 5S ribosomal RNA [K01985]
* rrfD (SAUSA300_2015): 5S ribosomal RNA [K01985]
* rrfE (SAUSA300_2122): 5S ribosomal RNA [K01985]
* rrfC (SAUSA300_1837): 5S ribosomal RNA [K01985]
* rrfG (SAUSA300_0497): 5S ribosomal RNA [K01985]
